One subsystem of Psychrobacter_sp_S7_bc06_testmultiplegenomes (TheMEMOLab/SalmonMicrobialGenomeAtlas_SMGA), a genome-scale metabolic model of an organism or community that the file does not name: 6 reactions and 9 genes.

reaction | equation | compartment | EC | gene rule | PMID
Alanine Racemase | L-alanine <=> D-alanine | cytosol | 5.1.1.1 | Psychrobacter_sp._S7_bc06__testmultiplegenomes.RAST.CDS.1406 | -
D-alanine--D-alanine ligase (EC 6.3.2.4) | 2 D-alanine + ATP => ADP + D-Alanyl-D-alanine + H+ + phosphate | cytosol | - | Psychrobacter_sp._S7_bc06__testmultiplegenomes.RAST.CDS.2166 | -
L-Asparagine Amidohydrolase / Cyanoamino Acid Metabolism / Nitrogen Metabolism Ec:3.5.1.1 Ec:3.5.1.38 | L-asparagine + H2O => L-aspartate + Ammonium | cytosol | - | Psychrobacter_sp._S7_bc06__testmultiplegenomes.RAST.CDS.935 | -
Argininosuccinate Synthase | L-aspartate + ATP + L-citrulline => AMP + N(omega)-(L-Arginino)succinate + H+ + Diphosphate | cytosol | 6.3.4.5 | Psychrobacter_sp._S7_bc06__testmultiplegenomes.RAST.CDS.1964 | -
Argininosuccinate Lyase | N(omega)-(L-Arginino)succinate <=> L-arginine + Fumarate | cytosol | 4.3.2.1 | Psychrobacter_sp._S7_bc06__testmultiplegenomes.RAST.CDS.71 | -
Aspartate Transaminase | 2-Oxoglutarate + L-aspartate <=> L-glutamate + Oxaloacetate | cytosol | 2.6.1.1 | Psychrobacter_sp._S7_bc06__testmultiplegenomes.RAST.CDS.1195 or Psychrobacter_sp._S7_bc06__testmultiplegenomes.RAST.CDS.1224 or (Psychrobacter_sp._S7_bc06__testmultiplegenomes.RAST.CDS.1768 or Psychrobacter_sp._S7_bc06__testmultiplegenomes.RAST.CDS.1072) | -

Subsystem: Alanine and aspartate metabolism